# Cardiolipin Biosynthesis CL(16:0/18:1(11Z)/20:4(8Z,11Z,14Z,17Z)/20:5(5Z,8Z,11Z,14Z,17Z)) (SMP0083751, PW084769)

Organism: Caenorhabditis elegans
Category: Metabolic

## Description
Cardiolipin (CL) is an important component of the inner mitochondrial membrane where it constitutes about 20% of the total lipid composition. It is essential for the optimal function of numerous enzymes that are involved in mitochondrial energy metabolism (Wikipedia). Cardiolipin biosynthesis occurs mainly in the mitochondria, but there also exists an alternative synthesis route for CDP-diacylglycerol that takes place in the endoplasmic reticulum. This second route may supplement this pathway. All membrane-localized enzymes are coloured dark green in the image. First, dihydroxyacetone phosphate (or glycerone phosphate) from glycolysis is used by the cytosolic enzyme glycerol-3-phosphate dehydrogenase [NAD(+)] to synthesize sn-glycerol 3-phosphate. Second, the mitochondrial outer membrane enzyme glycerol-3-phosphate acyltransferase esterifies an acyl-group to the sn-1 position of sn-glycerol 3-phosphate to form 1-acyl-sn-glycerol 3-phosphate (lysophosphatidic acid or LPA). Third, the enzyme 1-acyl-sn-glycerol-3-phosphate acyltransferase converts LPA into phosphatidic acid (PA or 1,2-diacyl-sn-glycerol 3-phosphate) by esterifying an acyl-group to the sn-2 position of the glycerol backbone. PA is then transferred to the inner mitochondrial membrane to continue cardiolipin synthesis. Fourth, magnesium-dependent phosphatidate cytidylyltransferase catalyzes the conversion of PA into CDP-diacylglycerol. Fifth, CDP-diacylglycerol--glycerol-3-phosphate 3-phosphatidyltransferase synthesizes phosphatidylglycerophosphate (PGP). Sixth, phosphatidylglycerophosphatase and protein-tyrosine phosphatase dephosphorylates PGP to form phosphatidylglycerol (PG). Last, cardiolipin synthase catalyzes the synthesis of cardiolipin by transferring a phosphatidyl group from a second CDP-diacylglycerol to PG.

## Proteins
Probable glycerol-3-phosphate dehydrogenase 2 (gpdh-2, P34517); Probable cardiolipin synthase (CMP-forming) (crls-1, O01916); Uncharacterized protein (F13D11.3, Q19388); CDP-diacylglycerol--glycerol-3-phosphate 3-phosphatidyltransferase (pgs-1, Q9BL79); Phosphatidate cytidylyltransferase (cdgs-1, P53439); Putative 1-acyl-sn-glycerol-3-phosphate acyltransferase acl-1 (acl-1, Q93841); Probable glycerol-3-phosphate acyltransferase, mitochondrial (acl-6, Q22949)

## Metabolites
CDP-DG(16:0/18:1(11Z)); CDP-DG(20:4(8Z,11Z,14Z,17Z)/20:5(5Z,8Z,11Z,14Z,17Z)); CL(16:0/18:1(11Z)/20:4(8Z,11Z,14Z,17Z)/20:5(5Z,8Z,11Z,14Z,17Z)); Coenzyme A; Cytidine monophosphate; Cytidine triphosphate; Dihydroxyacetone phosphate; Glycerol 3-phosphate; Hydrogen Ion; LPA(16:0/0:0); NAD; NADH; PA(16:0/18:1(11Z)); PG(16:0/18:1(11Z)); PGP(16:0/18:1(11Z)); Palmityl-CoA; Phosphate; Pyrophosphate; Water; cis-Vaccenoyl-CoA

## Reactions
1. NADH + Dihydroxyacetone phosphate + Hydrogen Ion => NAD + Glycerol 3-phosphate; enzyme: Glycerol-3-phosphate dehydrogenase [NAD(+)], cytoplasmic (gpdh-2)
2. Palmityl-CoA + Glycerol 3-phosphate => Coenzyme A + LPA(16:0/0:0); enzyme: Probable glycerol-3-phosphate acyltransferase, mitochondrial (acl-6)
3. LPA(16:0/0:0) + cis-Vaccenoyl-CoA => Coenzyme A + PA(16:0/18:1(11Z)); enzyme: Putative 1-acyl-sn-glycerol-3-phosphate acyltransferase acl-1 (acl-1)
4. Transport: PA(16:0/18:1(11Z)) [Mitochondrial Outer Membrane] => PA(16:0/18:1(11Z)) [Mitochondrial Inner Membrane]
5. Cytidine triphosphate + PA(16:0/18:1(11Z)) => CDP-DG(16:0/18:1(11Z)) + Pyrophosphate; enzyme: Phosphatidate cytidylyltransferase (cdgs-1); EC 2.7.7.41
6. CDP-DG(16:0/18:1(11Z)) + Glycerol 3-phosphate => Cytidine monophosphate + PGP(16:0/18:1(11Z)); enzyme: CDP-diacylglycerol--glycerol-3-phosphate 3-phosphatidyltransferase (pgs-1); EC 2.7.8.5
7. Water + PGP(16:0/18:1(11Z)) => PG(16:0/18:1(11Z)) + Phosphate; enzyme: Uncharacterized protein (F13D11.3)
8. PG(16:0/18:1(11Z)) + CDP-DG(20:4(8Z,11Z,14Z,17Z)/20:5(5Z,8Z,11Z,14Z,17Z)) => Cytidine monophosphate + CL(16:0/18:1(11Z)/20:4(8Z,11Z,14Z,17Z)/20:5(5Z,8Z,11Z,14Z,17Z)); enzyme: Probable cardiolipin synthase (CMP-forming) (crls-1)

## Linked pathways
Glycolysis via Dihydroxyacetone phosphate